Aminobenzoate degradation in Salmonella enterica subsp enterica serovar Agona str 64 H 00
Subsystem of AGORA2 Salmonella enterica subsp enterica serovar Agona str 64 H 00, a genome-scale metabolic model of Salmonella enterica subsp enterica serovar Agona str 64 H 00, version 2.01. It holds 9 reactions and 11 genes.

1. 4 hydroxybenzoate carboxy lyase phenol forming
   4-hydroxybenzoate + proton ⇌ Carbon dioxide + Phenol  (cytosol)
   Genes: SA64_RS13005

2. Aryl dialkyl phosphate hydrolase
   Aryl dialkyl phosphate + Water ⇌ Dialkyl phosphate + proton + Phenol  (cytosol)
   Genes: SA64_RS10595 or WP_001079739.1

3. 4-Nitrophenyl phosphate phosphohydrolase, EC 3.1.3.1, 3.1.3.2, 3.1.3.41
   4-nitrophenyl phosphate(2-) + Water → proton + hydrogenphosphate + 4-Hydroxynitrobenzene, p-Nitrophenol  (cytosol)
   Genes: WP_000217910.1 or WP_000985574.1

4. ATP:anthranilate N-adenylyltransferase
   anthranilate + ATP ⇌ N-Adenylylanthranilate + Diphosphate  (cytosol)
   Genes: SA64_RS26700

5. 4-aminobenzoate,NADPH:oxygen oxidoreductase (1-hydroxylating, decarboxylating)
   4-Aminobenzoate + 2 proton + Nicotinamide adenine dinucleotide phosphate - reduced + O2 → 4-Aminophenol + Carbon dioxide + Water + Nicotinamide adenine dinucleotide phosphate  (cytosol)
   Genes: SA64_RS18890

6. 4-aminobenzoate,NADH:oxygen oxidoreductase (1-hydroxylating, decarboxylating)
   4-Aminobenzoate + 2 proton + Nicotinamide adenine dinucleotide - reduced + O2 → 4-Aminophenol + Carbon dioxide + Water + Nicotinamide adenine dinucleotide  (cytosol)
   Genes: SA64_RS18890

7. Acylamide aminohydrolase, EC 3.5.1.4
   Benzamide + Water → benzoate + Ammonium  (cytosol)
   Genes: SA64_RS25515

8. Dihydrophloroglucinol hydrolase
   Dihydrophloroglucinol + Water ⇌ 3-Hydroxy-5-oxohexanoate + proton  (cytosol)
   Genes: SA64_RS21025 or WP_001098923.1

9. Mandelonitrile benzaldehyde-lyase
   Benzaldehyde cyanohydrin ⇌ Benzaldehyde + hydrogen cyanide  (cytosol)
   Genes: WP_001186148.1

Genes: SA64_RS13005, WP_000217910.1, WP_000985574.1, SA64_RS26700, SA64_RS18890, SA64_RS10595, WP_001079739.1, SA64_RS25515, SA64_RS21025, WP_001098923.1, WP_001186148.1